Alanine, aspartate and glutamate metabolism in Treponema pallidum subsp. pallidum str. Nichols
Subsystem of 243276.9 (emmamglass/PATHGENN), a genome-scale metabolic model of Treponema pallidum subsp. pallidum str. Nichols. It holds 9 reactions and 9 genes.
The model file names no subsystems; reactions are grouped by the subsystem or pathway that their identifiers have in BiGG, VMH, KEGG or MetaCyc, so a group may be only a fragment of its pathway.
Gene identifiers with a prefix, such as cbe:Cbei_4352, appear to be sequence matches in KEGG and can belong to other species.

1. 2-Oxosuccinamate amidohydrolase, EC 3.5.1.-, 3.5.1.3
   2-Oxosuccinamate + H2O ⇌ NH3 + Oxaloacetate  (cytosol)
   Genes: cbe:Cbei_4352 or hgn:E6W36_08880

2. 2-oxoglutarate-glutamate aminotransferase, EC 2.6.1.1
   L-Aspartate + 2-Oxoglutarate ⇌ L-Glutamate + Oxaloacetate  (cytosol)
   Genes: tpu:TPADAL_0223

3. Glucosamine--Fructose-6-Phosphate Aminotransferase (Isomerizing), EC 2.6.1.16
   L-Glutamine + D-fructose-6-phosphate ⇌ D-Glucosamine phosphate + L-Glutamate  (cytosol)
   Genes: tpa:TP_0861

4. GOGAT, EC 1.4.1.13
   NADP + 2 L-Glutamate ⇌ 2-Oxoglutarate + NADPH + L-Glutamine + H+  (cytosol)
   Genes: tpa:TP_0735 or alq:C7Y71_011710

5. Glutamate Dehydrogenase 2, EC 1.4.1.3, 1.4.1.4
   H2O + NADP + L-Glutamate ⇌ NADPH + NH3 + 2-Oxoglutarate + H+  (cytosol)
   Genes: tpa:TP_0735 or alq:C7Y71_011710

6. 2-Oxoglutaramate amidohydrolase, EC 3.5.1.-, 3.5.1.111, 3.5.1.3
   2-Oxoglutaramate + H2O ⇌ NH3 + 2-Oxoglutarate  (cytosol)
   Genes: cbe:Cbei_4352 or hgn:E6W36_08880

7. GLUN, EC 3.5.1.2, 3.5.1.38, 6.3.5.4
   H2O + L-Glutamine → NH3 + L-Glutamate  (cytosol)
   Genes: ctc:CTC_01706 or haxi:HAALTHF_04080n

8. (S)-1-Pyrroline-5-Carboxylate:Nadp+ Oxidoreductase, EC 1.5.1.12
   2 H2O + NADP + 1-Pyrroline-5-carboxylate ⇌ NADPH + L-Glutamate + H+  (cytosol)

9. L-Aspartate:ammonia ligase (AMP-forming), EC 6.3.1.1, 6.3.5.4
   ATP + NH3 + L-Aspartate → L-Asparagine + PPi + AMP + 2 H+  (cytosol)
   Genes: tpa:TP_0556

Genes: ctc:CTC_01706, haxi:HAALTHF_04080n, tpa:TP_0861, tpa:TP_0735, alq:C7Y71_011710, cbe:Cbei_4352, hgn:E6W36_08880, tpu:TPADAL_0223, tpa:TP_0556